Taurine and hypotaurine metabolism in Branchiibius sp. NY16-3462-2
Subsystem of 1807500.0 (lanl/friendlyNets), a genome-scale metabolic model of Branchiibius sp. NY16-3462-2. It holds 3 reactions and 3 genes.
The model file names no subsystems; reactions are grouped by the subsystem or pathway that their identifiers have in BiGG, VMH, KEGG or MetaCyc, so a group may be only a fragment of its pathway.

1. ATP:acetate phosphotransferase, EC 2.7.2.1, 2.7.2.15
   ATP + Acetate <=> Acetylphosphate + ADP  (cytosol)
   Genes: KYH43078.1

2. acetyl-CoA:phosphate acetyltransferase, EC 2.3.1.8
   Phosphate + Acetyl-CoA <=> CoA + Acetylphosphate  (cytosol)
   Genes: KYH43077.1

3. Taurine, 2-oxoglutarate:O2 oxidoreductase (sulfite-forming), EC 1.14.11.17
   O2 + 2-Oxoglutarate + Taurine => CO2 + Succinate + Sulfite + Aminoacetaldehyde  (cytosol)
   Genes: KYH43524.1

Genes: KYH43078.1, KYH43077.1, KYH43524.1